MIT1002-GEM (C-CoMP-STC/GEM-mit1002): Terpenoid backbone biosynthesis
Organism: an organism or community that the file does not name
13 reactions and 9 genes.
The model file names no subsystems; reactions are grouped by the subsystem or pathway that their identifiers have in BiGG, VMH, KEGG or MetaCyc, so a group may be only a fragment of its pathway.

1. dimethyallyl diphosphate:NADP+ oxidoreductase, EC 1.17.1.2
   NADPH + H+ + 1-Hydroxy-2-methyl-2-butenyl 4-diphosphate → H2O + NADP + DMAPP  (cytosol)
   Genes: ispH [WP_049586577.1]

2. Geranyl diphosphate synthase, EC 2.5.1.1
   Isopentenyldiphosphate + DMAPP → PPi + H+ + Geranyldiphosphate  (cytosol)
   Genes: G_WP_014950084.1 [WP_014950084.1]

3. Geranyl-diphosphate:isopentenyl-diphosphate geranyltrans-transferase, EC 2.5.1.10
   Isopentenyldiphosphate + Geranyldiphosphate → PPi + H+ + Farnesyldiphosphate  (cytosol)
   Genes: G_WP_014950084.1 [WP_014950084.1]

4. (2E,6E)-farnesyl-diphosphate:isopentenyl-diphosphate farnesyltranstransferase (adding 5 isopentenyl units), EC 2.5.1.90
   5 Isopentenyldiphosphate + Farnesyldiphosphate → 5 PPi + 5 H+ + Farnesylfarnesylgeraniol  (cytosol)
   Genes: ispB [WP_014948150.1]

5. 1-Deoxy-D-xylulose-5-phosphate isomeroreductase, EC 1.1.1.267
   NADP + 2-C-methyl-D-erythritol4-phosphate ⇌ NADPH + H+ + 1-deoxy-D-xylulose5-phosphate  (cytosol)
   Genes: G_WP_049585984.1 [WP_049585984.1]

6. (R)-Mevalonate:NADP+ oxidoreductase (CoA acylating), EC 1.1.1.34
   2 NADPH + 2 H+ + HMG-CoA → 2 NADP + CoA + Mevalonic acid  (cytosol)
   Genes: G_WP_014950960.1 [WP_014950960.1] and G_WP_080986381.1 [WP_080986381.1]

7. 1-hydroxy-2-methyl-2-(E)-butenyl 4-diphosphate reductase (dmpp), EC 1.17.1.2
   NADH + H+ + 1-Hydroxy-2-methyl-2-butenyl 4-diphosphate → H2O + NAD + DMAPP  (cytosol)
   Genes: ispH [WP_049586577.1] or ispH [WP_049586577.1]

8. isopentenyl-diphosphate:NAD+ oxidoreductase, EC 1.17.1.2
   NADH + H+ + 1-Hydroxy-2-methyl-2-butenyl 4-diphosphate → H2O + NAD + Isopentenyldiphosphate  (cytosol)
   Genes: ispH [WP_049586577.1]

9. PPTT, EC 2.5.1.33, 2.5.1.-
   Isopentenyldiphosphate + pendp → PPi + H+ + all-trans-Hexaprenyl diphosphate  (cytosol)
   Genes: ispB [WP_014948150.1]

10. CTP: 2-C-Methyl-D-erythritol 4-phosphate cytidylyltransferase, EC 2.7.7.60
   CTP + 2-C-methyl-D-erythritol4-phosphate → PPi + 4--cytidine5-diphospho-2-C-methyl-D-erythritol  (cytosol)
   Genes: ispD [WP_049587346.1]

11. ATP:4-(Cytidine 5'-diphospho)-2-C-methyl-D-erythritol 2-phosphotransferase, EC 2.7.1.148
   ATP + 4--cytidine5-diphospho-2-C-methyl-D-erythritol → ADP + H+ + 2-phospho-4--cytidine5-diphospho-2-C-methyl-D-erythritol  (cytosol)
   Genes: ispE [WP_049588856.1]

12. 2-Phospho-4-(cytidine 5'-diphospho)-2-C-methyl-D-erythritol CMP-lyase (cyclizing), EC 4.6.1.12
   2-phospho-4--cytidine5-diphospho-2-C-methyl-D-erythritol ⇌ CMP + 2-C-methyl-D-erythritol2-4-cyclodiphosphate  (cytosol)
   Genes: ispF [WP_049587347.1]

13. isopentenyl-diphosphate:NAD(P)+ oxidoreductase, EC 1.17.1.2
   NADPH + H+ + 1-Hydroxy-2-methyl-2-butenyl 4-diphosphate → H2O + NADP + Isopentenyldiphosphate  (cytosol)
   Genes: ispH [WP_049586577.1] or ispH [WP_049586577.1]